One subsystem of GPB:bin_000083 (msysbio/microbetag), a genome-scale metabolic model of an organism or community that the file does not name: 3 reactions and 1 gene.
The model file names no subsystems; reactions are grouped by the subsystem or pathway that their identifiers have in BiGG, VMH, KEGG or MetaCyc, so a group may be only a fragment of its pathway.

1. ABG4t2
   4-aminobenzoate-glutamate [extracellular space] + H+ [extracellular space] → 4-aminobenzoate-glutamate [cytosol] + H+ [cytosol]

2. CAt6
   Calcium [cytosol] + Sodium [extracellular space] ⇌ Calcium [extracellular space] + Sodium [cytosol]
   Genes: GPB_bin_000083_GPB_bin_000083_contig_000001_1126

3. GALt2_3
   Beta D-Galactose [extracellular space] + H+ [extracellular space] → Beta D-Galactose [cytosol] + H+ [cytosol]

Subsystem: Secondary transporters